One subsystem of bin_148 (David-Lee86/min-com-choc), a genome-scale metabolic model of an organism or community that the file does not name: 4 reactions and 3 genes.

1. D-mannonate dehydrogenase
   D-fructuronate + NADH + H+ → D-mannonate + NAD+  (cytosol)
   Genes: (bin_148_contig4_60733_62205_+) or (bin_148_contig6_38349_38645_+) or (bin_148_contig6_37075_38331_+)

2. D-mannonate hydro-lyase
   D-mannonate → H2O + 2-dehydro-3-deoxy-D-gluconate  (cytosol)

3. ATP:2-dehydro-3-deoxy-D-gluconate 6-phosphotransferase
   2-dehydro-3-deoxy-D-gluconate + ATP → H+ + 2-dehydro-3-deoxy-D-gluconate 6-phosphate + ADP  (cytosol)

4. 2-dehydro-3-deoxy-D-gluconate-6-phosphate
   2-dehydro-3-deoxy-D-gluconate 6-phosphate → D-glyceraldehyde 3-phosphate + pyruvate  (cytosol)

Subsystem: D-fructuronate degradation